One subsystem of CL_bin_11_pep (JianfengLiu1/Biohydrogen_GEMs_iMeta), a genome-scale metabolic model of an organism or community that the file does not name: 8 reactions and 4 genes.
The model file names no subsystems; reactions are grouped by the subsystem or pathway that their identifiers have in BiGG, VMH, KEGG or MetaCyc, so a group may be only a fragment of its pathway.

reaction | equation | compartment | EC | gene rule | PMID
DGTP:pyruvate 2-O-phosphotransferase, cytosol | DGDP + H+ + Phosphoenolpyruvate → DGTP + Pyruvate | cytosol | 2.7.1.40 | CL_bin_11_GM000499 | -
AP3S | ADP + ATP + 4 H+ → P1,P3-Bis(5-adenosyl) triphosphate + Diphosphate | cytosol | - | CL_bin_11_GM000993 | -
TPHAP | H2O + P1,P3-Bis(5-adenosyl) triphosphate → ADP + AMP + 5 H+ | cytosol | - | - | -
Deoxyguanosine kinase | ATP + Deoxyguanosine → ADP + DGMP + H+ | cytosol | 2.7.1.113, 2.7.1.145, 2.7.1.74 | CL_bin_11_GM000835 | -
GDPDPKE | ATP + GTP + 6 H+ → AMP + PppGpp | cytosol | - | CL_bin_11_GM000844 | -
PPGPPDPE | H2O + PppGpp → GTP + 7 H+ + Diphosphate | cytosol | - | CL_bin_11_GM000844 | -
R1PI | 2-Deoxy-D-ribose 1-phosphate + 2 H+ ⇌ 2-deoxy-alpha-D-ribose 1-phosphate | cytosol | - | - | -
DATP:pyruvate O2-phosphotransferase Purine metabolism EC:2.7.1.40 | DADP + H+ + Phosphoenolpyruvate → DATP + Pyruvate | cytosol | 2.7.1.40 | CL_bin_11_GM000499 | -

Genes: CL_bin_11_GM000499, CL_bin_11_GM000993, CL_bin_11_GM000835, CL_bin_11_GM000844

Subsystem: Purine metabolism